One subsystem of EMBL GEMs Succinatimonas hippei YIT 12066, a genome-scale metabolic model of Succinatimonas hippei YIT 12066: 3 reactions and 2 genes.
The model file names no subsystems; reactions are grouped by the subsystem or pathway that their identifiers have in BiGG, VMH, KEGG or MetaCyc, so a group may be only a fragment of its pathway.

- 2 Fe3+ [extracellular space] + Ubiquinol [cytosol] => 2 Fe2+ [extracellular space] + 2 H+ [extracellular space] + Ubiquinone [cytosol]. Quinon:iron(III) oxidoreductase, no gene assigned.
- 3 H+ [cytosol] + Nicotinamide adenine dinucleotide - reduced [cytosol] + Ubiquinone [cytosol] => Nicotinamide adenine dinucleotide [cytosol] + 2 H+ [extracellular space] + Ubiquinol [cytosol]. NADH dehydrogenase, encoded by HMPREF9444_RS00210 [WP_009142272_1].
- Flavin adenine dinucleotide reduced + Ubiquinone => Flavin adenine dinucleotide oxidized + Ubiquinol in the cytosol. Succinate dehydrogenase cytochrome b, encoded by HMPREF9444_RS02470 [WP_009142757_1].

Subsystem: Energy Metabolism